One subsystem of BO (cumbof/muODE), a genome-scale metabolic model of an organism or community that the file does not name: 14 reactions and 9 genes.

- CTP + 2-C-methyl-D-erythritol4-phosphate ⇌ PPi + 4--cytidine5-diphospho-2-C-methyl-D-erythritol in the cytosol. CTP: 2-C-Methyl-D-erythritol 4-phosphate cytidylyltransferase (EC 2.7.7.60), encoded by CP012938_1_3967.
- ATP + 4--cytidine5-diphospho-2-C-methyl-D-erythritol → H+ + ADP + 2-phospho-4--cytidine5-diphospho-2-C-methyl-D-erythritol in the cytosol. ATP:4-(Cytidine 5'-diphospho)-2-C-methyl-D-erythritol 2-phosphotransferase (EC 2.7.1.148), encoded by CP012938_1_1066.
- 2-phospho-4--cytidine5-diphospho-2-C-methyl-D-erythritol → CMP + 2-C-methyl-D-erythritol2-4-cyclodiphosphate in the cytosol. 2-Phospho-4-(cytidine 5'-diphospho)-2-C-methyl-D-erythritol CMP-lyase (cyclizing) (EC 4.6.1.12), encoded by CP012938_1_3931.
- 2-C-methyl-D-erythritol2-4-cyclodiphosphate + Protein dithiol → H2O + 1-Hydroxy-2-methyl-2-butenyl 4-diphosphate + Protein disulfide in the cytosol. (E)-4-hydroxy-3-methylbut-2-en-1-yl-diphosphate:protein-disulfide (EC 1.17.7.1), encoded by CP012938_1_2624.
- H+ + NADPH + 1-Hydroxy-2-methyl-2-butenyl 4-diphosphate → H2O + NADP + Isopentenyldiphosphate in the cytosol. isopentenyl-diphosphate:NAD(P)+ oxidoreductase (EC 1.17.7.4), encoded by CP012938_1_2063.
- Isopentenyldiphosphate ⇌ DMAPP in the cytosol. Isopentenyl-diphosphate delta3-delta2-isomerase (EC 5.3.3.2), no gene assigned.
- H2O + NAD + DMAPP → H+ + NADH + 1-Hydroxy-2-methyl-2-butenyl 4-diphosphate in the cytosol. 1-hydroxy-2-methyl-2-(E)-butenyl 4-diphosphate reductase (dmpp) (EC 1.17.7.4), encoded by CP012938_1_2063.
- H+ + NADPH + 1-Hydroxy-2-methyl-2-butenyl 4-diphosphate → H2O + NADP + DMAPP in the cytosol. dimethyallyl diphosphate:NADP+ oxidoreductase (EC 1.17.7.4), encoded by CP012938_1_2063.
- H+ + NADH + 1-Hydroxy-2-methyl-2-butenyl 4-diphosphate → H2O + NAD + Isopentenyldiphosphate in the cytosol. isopentenyl-diphosphate:NAD+ oxidoreductase (EC 1.17.7.4), encoded by CP012938_1_2063.
- 2 H+ + 2-C-methyl-D-erythritol2-4-cyclodiphosphate + 2 Reducedferredoxin → H2O + 1-Hydroxy-2-methyl-2-butenyl 4-diphosphate + 2 Oxidizedferredoxin in the cytosol. (E)-4-hydroxy-3-methylbut-2-enyl-diphosphate synthase (EC 1.17.7.3), encoded by CP012938_1_2624.
- Pyruvate + H+ + Glyceraldehyde3-phosphate → CO2 + 1-deoxy-D-xylulose5-phosphate in the cytosol. 1-Deoxy-D-xylulose-5-phosphate pyruvate-lyase (carboxylating) (EC 2.2.1.7), encoded by CP012938_1_1412 or CP012938_1_4273.
- NADP + 2-C-methyl-D-erythritol4-phosphate ⇌ H+ + NADPH + 1-deoxy-D-xylulose5-phosphate in the cytosol. 1-Deoxy-D-xylulose-5-phosphate isomeroreductase (EC 1.1.1.267), encoded by CP012938_1_1931.
- Acetyl-CoA + dTDP-4-amino-4,6-dideoxy-D-galactose → H+ + CoA + dTDP-4-acetamido-4,6-dideoxy-D-galactose in the cytosol. dTDP-4-amino-4,6-dideoxy-D-glucose acetyltransferase (EC 4.6.1.12), encoded by CP012938_1_3931 or CP012938_1_817.
- Isopentenyl phosphate ⇌ DMAP in the cytosol. Isopentenyl phosphate isomerase (EC 5.3.3.2), no gene assigned.

Subsystem: methylerythritol phosphate pathway II